Novobiocin biosynthesis in Rothia mucilaginosa (strain DY-18)
Subsystem of Path2Models BMID000000141962, a genome-scale metabolic model of Rothia mucilaginosa (strain DY-18). It holds 2 reactions and 4 genes.
The model assigns no subsystems; reactions are grouped by the KEGG pathway of their KEGG reaction, so a group may be only a fragment of its pathway. Arrows are two-way because the pipeline did not curate directions.

1. L-tyrosine:2-oxoglutarate aminotransferase, EC 2.6.1.1, 2.6.1.5, 2.6.1.57, 2.6.1.9
   2-oxoglutarate + L-tyrosine zwitterion <=> 3-(4-hydroxyphenyl)pyruvate + L-glutamate  (intracellular)
   Genes: RMDY18_02150

2. Prephenate:NAD+ oxidoreductase(decarboxylating), EC 1.3.1.12, 1.3.1.43, 1.3.1.52
   prephenate + NAD(+) <=> NADH(2-) + CO(2) + 3-(4-hydroxyphenyl)pyruvate  (intracellular)
   Genes: RMDY18_13960 or MetaCyc_GH63_657_MONOMER or MetaCyc_GH63_1373_MONOMER

Genes: RMDY18_02150, RMDY18_13960, MetaCyc_GH63_657_MONOMER, MetaCyc_GH63_1373_MONOMER